# Metabolic pathways - Limimaricola variabilis (part 9 of 9)
KEGG pathway lvr01100
Organism: Limimaricola variabilis (Prokaryotes > Bacteria > Alphaproteobacteria > Limimaricola)
Projected from a reference pathway through KEGG orthologs, so not all of it need apply to this organism.

Further reactions:
* 2-Keto-D-gluconic acid <=> D-Gluconic acid. D-Gluconic acid + FAD <=> 2-Keto-D-gluconic acid + FADH2 (R01741, EC 1.1.99.3). Catalysed by gluconate 2-dehydrogenase alpha chain: T8T21_02250; gluconate 2-dehydrogenase gamma chain: T8T21_02255.
* O-Acetyl-L-homoserine <=> L-Homoserine. Acetyl-CoA + L-Homoserine <=> CoA + O-Acetyl-L-homoserine (R01776, EC 2.3.1.31). Catalysed by homoserine O-succinyltransferase/O-acetyltransferase: metA.
* Quinate <=> 3-Dehydroquinate. Quinate + NAD+ <=> 3-Dehydroquinate + NADH + H+ (R01872, EC 1.1.1.24). Catalysed by quinate/shikimate dehydrogenase (NAD+): T8T21_17895.
* Quinate <=> 3-Dehydroquinate. Quinate + PQQ <=> PQQH2 + 3-Dehydroquinate (R01873, EC 1.1.5.8). Catalysed by quinate dehydrogenase (quinone): T8T21_17195.
* D-Glucosamine <=> D-Glucosamine 6-phosphate. ATP + D-Glucosamine <=> ADP + D-Glucosamine 6-phosphate (R01961, EC 2.7.1.8). Catalysed by glucosamine kinase: T8T21_16590.
* O-Acetyl-L-homoserine <=> L-Homocysteine. O-Acetyl-L-homoserine + Thiosulfate + Thioredoxin + H+ <=> L-Homocysteine + Sulfite + Thioredoxin disulfide + Acetate (R02026). Catalysed by O-acetylhomoserine (thiol)-lyase: T8T21_14795.
* Imidazole-4-acetaldehyde <=> Imidazole-4-acetate. Imidazole-4-acetaldehyde + NAD+ + H2O <=> Imidazole-4-acetate + NADH + H+ (R04065, EC 1.2.1.3). Catalysed by aldehyde dehydrogenase (NAD+): T8T21_02615, T8T21_12220, T8T21_14180.
* Nicotinamide-beta-riboside <=> Nicotinamide. Nicotinamide-beta-riboside + Orthophosphate <=> Nicotinamide + alpha-D-Ribose 1-phosphate (R02294, EC 2.4.2.1). Catalysed by purine-nucleoside phosphorylase: T8T21_09360; purine-nucleoside phosphorylase: deoD.
* Nicotinamide-beta-riboside <=> Nicotinamide D-ribonucleotide. Nicotinamide D-ribonucleotide + H2O <=> Nicotinamide-beta-riboside + Orthophosphate (R02323, EC 3.1.3.5). Catalysed by 5'/3'-nucleotidase: surE; 5'-nucleotidase / UDP-sugar diphosphatase: T8T21_00155.
* Nicotinamide D-ribonucleotide <=> NAD+. NAD+ + H2O <=> AMP + Nicotinamide D-ribonucleotide (R00103, EC 3.6.1.22, 3.6.1.9). Catalysed by NAD+ diphosphatase: nudC; nucleoside triphosphate diphosphatase: mazG.
* Nicotinamide D-ribonucleotide <=> NAD+. ATP + Nicotinamide D-ribonucleotide <=> Diphosphate + NAD+ (R00137, EC 2.7.7.18). Catalysed by nicotinate-nucleotide adenylyltransferase: T8T21_15340.
* Nicotinamide D-ribonucleotide <=> Nicotinate D-ribonucleotide. Nicotinamide D-ribonucleotide + H2O <=> Nicotinate D-ribonucleotide + Ammonia (R02322, EC 3.5.1.42). Catalysed by nicotinamide-nucleotide amidase: T8T21_03585.
* Deoxycytidine <=> Deoxyuridine. Deoxycytidine + H2O <=> Deoxyuridine + Ammonia (R02485, EC 3.5.4.5). Catalysed by cytidine deaminase: T8T21_00055, T8T21_09225.
* Deoxyuridine <=> dUMP. ATP + Deoxyuridine <=> ADP + dUMP (R02099, EC 2.7.1.21). Catalysed by thymidine kinase: T8T21_15575.
* Deoxyuridine <=> dUMP. dUMP + H2O <=> Deoxyuridine + Orthophosphate (R02102, EC 3.1.3.5, 3.1.3.89). Catalysed by 5'/3'-nucleotidase: surE; 5'-nucleotidase: T8T21_11080; 5'-nucleotidase / UDP-sugar diphosphatase: T8T21_00155.
* Deoxyuridine <=> Uracil. Deoxyuridine + Orthophosphate <=> Uracil + 2-Deoxy-D-ribose 1-phosphate (R02484, EC 2.4.2.4, 2.4.2.1). Catalysed by thymidine phosphorylase: T8T21_00060; purine-nucleoside phosphorylase: T8T21_09360; purine-nucleoside phosphorylase: deoD.
* (R)-Lactaldehyde <=> Methylglyoxal. (R)-Lactaldehyde + NAD+ <=> Methylglyoxal + NADH + H+ (R02527, EC 1.1.1.79). Catalysed by glyoxylate/hydroxypyruvate reductase: T8T21_15230.
* (R)-S-Lactoylglutathione <=> Methylglyoxal. (R)-S-Lactoylglutathione <=> Glutathione + Methylglyoxal (R02530, EC 4.4.1.5). Catalysed by lactoylglutathione lyase: T8T21_01805, T8T21_07690.
* beta-D-Fructose 6-phosphate <=> alpha-D-Glucose 6-phosphate. alpha-D-Glucose 6-phosphate <=> beta-D-Fructose 6-phosphate (R02740, EC 5.3.1.9). Catalysed by glucose-6-phosphate isomerase: pgi.
* 2-Deoxy-D-ribose 1-phosphate <=> 2-Deoxy-D-ribose 5-phosphate (R02749, EC 5.4.2.7). Catalysed by phosphopentomutase: T8T21_00065.
* 2-Deoxy-D-ribose 5-phosphate <=> D-Glyceraldehyde 3-phosphate. 2-Deoxy-D-ribose 5-phosphate <=> D-Glyceraldehyde 3-phosphate + Acetaldehyde (R01066, EC 4.1.2.4). Catalysed by deoxyribose-phosphate aldolase: deoC (T8T21_14185).
* 2-Deoxy-D-ribose 5-phosphate <=> Deoxyribose. 2-Deoxy-D-ribose 5-phosphate + ADP <=> Deoxyribose + ATP (R02750, EC 2.7.1.15). Catalysed by ribokinase: T8T21_11250, T8T21_17425.
* 3-Oxoacyl-[acyl-carrier protein] <=> (3R)-3-Hydroxyacyl-[acyl-carrier protein]. (3R)-3-Hydroxyacyl-[acyl-carrier protein] + NADP+ <=> 3-Oxoacyl-[acyl-carrier protein] + NADPH + H+ (R02767, EC 1.1.1.100). Catalysed by 3-oxoacyl-[acyl-carrier protein] reductase: T8T21_02600, fabG, T8T21_06235.
* (3R)-3-Hydroxyacyl-[acyl-carrier protein] <=> trans-2,3-Dehydroacyl-[acyl-carrier protein]. (3R)-3-Hydroxyacyl-[acyl-carrier protein] <=> trans-2,3-Dehydroacyl-[acyl-carrier protein] + H2O (R10208, EC 4.2.1.59). Catalysed by 3-hydroxyacyl-[acyl-carrier protein] dehydratase / trans-2-decenoyl-[acyl-carrier protein] isomerase: fabA; 3-hydroxyacyl-[acyl-carrier-protein] dehydratase: fabZ.
* UDP-N-acetylmuramoyl-L-alanine <=> UDP-N-acetylmuramoyl-L-alanyl-D-glutamate. ATP + UDP-N-acetylmuramoyl-L-alanine + D-Glutamate <=> ADP + Orthophosphate + UDP-N-acetylmuramoyl-L-alanyl-D-glutamate (R02783, EC 6.3.2.9). Catalysed by UDP-N-acetylmuramoylalanine--D-glutamate ligase: murD (T8T21_06695).
* UDP-N-acetylmuramoyl-L-alanyl-gamma-D-glutamyl-L-lysine <=> UDPMurNAc(oyl-L-Ala-D-gamma-Glu-L-Lys-D-Ala-D-Ala). ATP + UDP-N-acetylmuramoyl-L-alanyl-gamma-D-glutamyl-L-lysine + D-Alanyl-D-alanine <=> ADP + Orthophosphate + UDPMurNAc(oyl-L-Ala-D-gamma-Glu-L-Lys-D-Ala-D-Ala) (R04573, EC 6.3.2.10). Catalysed by UDP-N-acetylmuramoyl-tripeptide--D-alanyl-D-alanine ligase: murF.
* UDPMurNAc(oyl-L-Ala-D-gamma-Glu-L-Lys-D-Ala-D-Ala) <=> MurAc(oyl-L-Ala-D-gamma-Glu-L-Lys-D-Ala-D-Ala)-diphospho-undecaprenol. UDPMurNAc(oyl-L-Ala-D-gamma-Glu-L-Lys-D-Ala-D-Ala) + di-trans,poly-cis-Undecaprenyl phosphate <=> UMP + MurAc(oyl-L-Ala-D-gamma-Glu-L-Lys-D-Ala-D-Ala)-diphospho-undecaprenol (R05629, EC 2.7.8.13). Catalysed by phospho-N-acetylmuramoyl-pentapeptide-transferase: mraY.
* MurAc(oyl-L-Ala-D-gamma-Glu-L-Lys-D-Ala-D-Ala)-diphospho-undecaprenol <=> Undecaprenyl-diphospho-N-acetylmuramoyl-(N-acetylglucosamine)-L-alanyl-gamma-D-glutamyl-L-lysyl-D-alanyl-D-alanine. MurAc(oyl-L-Ala-D-gamma-Glu-L-Lys-D-Ala-D-Ala)-diphospho-undecaprenol + UDP-N-acetyl-alpha-D-glucosamine <=> Undecaprenyl-diphospho-N-acetylmuramoyl-(N-acetylglucosamine)-L-alanyl-gamma-D-glutamyl-L-lysyl-D-alanyl-D-alanine + UDP (R05662, EC 2.4.1.227). Catalysed by UDP-N-acetylglucosamine--N-acetylmuramyl-(pentapeptide) pyrophosphoryl-undecaprenol N-acetylglucosamine transferase: T8T21_06680.
* XTP <=> Xanthosine 5'-phosphate. XTP + H2O <=> Xanthosine 5'-phosphate + Diphosphate (R02720, EC 3.6.1.66). Catalysed by XTP/dITP diphosphohydrolase: rdgB.
* Pantetheine <=> Pantetheine 4'-phosphate. ATP + Pantetheine <=> ADP + Pantetheine 4'-phosphate (R02971, EC 2.7.1.33). Catalysed by type III pantothenate kinase: T8T21_06275.
* UDP-N-acetylmuramoyl-L-alanine <=> UDP-N-acetylmuramate. ATP + UDP-N-acetylmuramate + L-Alanine <=> ADP + Orthophosphate + UDP-N-acetylmuramoyl-L-alanine (R03193, EC 6.3.2.8). Catalysed by UDP-N-acetylmuramate--alanine ligase: murC (T8T21_06675).
* 4-Trimethylammoniobutanal <=> 4-Trimethylammoniobutanoate. 4-Trimethylammoniobutanal + NAD+ + H2O <=> 4-Trimethylammoniobutanoate + NADH + H+ (R03283, EC 1.2.1.3). Catalysed by aldehyde dehydrogenase (NAD+): T8T21_02615, T8T21_12220, T8T21_14180.
* 2-Carboxy-2,5-dihydro-5-oxofuran-2-acetate <=> 3-Carboxy-cis,cis-muconate (R03307, EC 5.5.1.2). Catalysed by 3-carboxy-cis,cis-muconate cycloisomerase: T8T21_16770, T8T21_19455.
* 3-Carboxy-cis,cis-muconate <=> 3,4-Dihydroxybenzoate. 3,4-Dihydroxybenzoate + Oxygen <=> 3-Carboxy-cis,cis-muconate (R01631, EC 1.13.11.3). Catalysed by protocatechuate 3,4-dioxygenase, alpha subunit: pcaG (T8T21_16755), pcaG (T8T21_19440); protocatechuate 3,4-dioxygenase, beta subunit: pcaH (T8T21_16750), pcaH (T8T21_19435).
* 2-Carboxy-2,5-dihydro-5-oxofuran-2-acetate <=> 2-Oxo-2,3-dihydrofuran-5-acetate. 2-Carboxy-2,5-dihydro-5-oxofuran-2-acetate <=> 2-Oxo-2,3-dihydrofuran-5-acetate + CO2 (R03470, EC 4.1.1.44). Catalysed by 4-carboxymuconolactone decarboxylase: T8T21_06310, pcaC (T8T21_16745), pcaC (T8T21_19430).
* 2',3'-Cyclic AMP <=> 3'-AMP. 2',3'-Cyclic AMP + H2O <=> 3'-AMP (R03537, EC 3.1.4.16). Catalysed by 2',3'-cyclic-nucleotide 2'-phosphodiesterase / 3'-nucleotidase: T8T21_02720, T8T21_13400; 2',3'-cyclic-nucleotide 2'-phosphodiesterase: T8T21_06760.
* 3'-AMP <=> Adenosine. 3'-AMP + H2O <=> Adenosine + Orthophosphate (R01562, EC 3.1.3.6). Catalysed by 2',3'-cyclic-nucleotide 2'-phosphodiesterase / 3'-nucleotidase: T8T21_02720, T8T21_13400; 5'/3'-nucleotidase: surE.
* 2',3'-Cyclic UMP <=> 3'-UMP. 2',3'-Cyclic UMP + H2O <=> 3'-UMP (R03538, EC 3.1.4.16). Catalysed by 2',3'-cyclic-nucleotide 2'-phosphodiesterase / 3'-nucleotidase: T8T21_02720, T8T21_13400; 2',3'-cyclic-nucleotide 2'-phosphodiesterase: T8T21_06760.
* 3'-UMP <=> Uridine. 3'-UMP + H2O <=> Uridine + Orthophosphate (R01877, EC 3.1.3.6). Catalysed by 2',3'-cyclic-nucleotide 2'-phosphodiesterase / 3'-nucleotidase: T8T21_02720, T8T21_13400; 5'/3'-nucleotidase: surE.
* Carbamate <=> Carbamoyl phosphate. ATP + Carbamate <=> ADP + Carbamoyl phosphate (R01395, EC 6.3.5.5). Catalysed by carbamoyl-phosphate synthase large subunit: carB; carbamoyl-phosphate synthase small subunit: carA.
* L-Selenocysteine <=> L-Alanine + Hydrogen selenide. L-Selenocysteine + Reduced acceptor <=> Hydrogen selenide + L-Alanine + Acceptor (R03599, EC 4.4.1.16). Catalysed by cysteine desulfurase / selenocysteine lyase: T8T21_03400.
* Phylloquinone <=> Phylloquinol. Phylloquinone + NADH + H+ <=> Phylloquinol + NAD+ (R03816, EC 1.6.5.2). Catalysed by NAD(P)H dehydrogenase (quinone): T8T21_14140, T8T21_19710, wrbA.
* Glutaminyl-tRNA <=> L-Glutamyl-tRNA(Gln). Glutaminyl-tRNA + L-Glutamate + Orthophosphate + ADP <=> L-Glutamyl-tRNA(Gln) + L-Glutamine + ATP + H2O (R03905, EC 6.3.5.7). Catalysed by aspartyl-tRNA(Asn)/glutamyl-tRNA(Gln) amidotransferase subunit A: T8T21_00260, T8T21_12155, gatA (T8T21_14065); aspartyl-tRNA(Asn)/glutamyl-tRNA(Gln) amidotransferase subunit B: gatB (T8T21_06575); aspartyl-tRNA(Asn)/glutamyl-tRNA(Gln) amidotransferase subunit C: gatC (T8T21_14060).
* 2',3'-Cyclic CMP <=> 3'-CMP. 2',3'-Cyclic CMP + H2O <=> 3'-CMP (R03929, EC 3.1.4.16). Catalysed by 2',3'-cyclic-nucleotide 2'-phosphodiesterase / 3'-nucleotidase: T8T21_02720, T8T21_13400; 2',3'-cyclic-nucleotide 2'-phosphodiesterase: T8T21_06760.
* 3'-CMP <=> Cytidine. 3'-CMP + H2O <=> Cytidine + Orthophosphate (R02370, EC 3.1.3.6). Catalysed by 2',3'-cyclic-nucleotide 2'-phosphodiesterase / 3'-nucleotidase: T8T21_02720, T8T21_13400; 5'/3'-nucleotidase: surE.
* 3-Hydroxyisovaleryl-CoA <=> 3-Methylcrotonyl-CoA. 3-Hydroxyisovaleryl-CoA <=> 3-Methylcrotonyl-CoA + H2O (R04137, EC 4.2.1.17). Catalysed by 3-hydroxyacyl-CoA dehydrogenase / enoyl-CoA hydratase / 3-hydroxybutyryl-CoA epimerase: T8T21_00090.
* alpha-D-Galactosyl-(1->4)-beta-D-galactosyl-(1->4)-beta-D-glucosyl-(1<->1)-ceramide <=> Lactosylceramide. alpha-D-Galactosyl-(1->4)-beta-D-galactosyl-(1->4)-beta-D-glucosyl-(1<->1)-ceramide + H2O <=> D-Galactose + Lactosylceramide (R03618, EC 3.2.1.22). Catalysed by alpha-galactosidase: T8T21_16870.
* (2S,3S)-3-Hydroxy-2-methylbutanoyl-CoA <=> 2-Methylacetoacetyl-CoA. (2S,3S)-3-Hydroxy-2-methylbutanoyl-CoA + NAD+ <=> 2-Methylacetoacetyl-CoA + NADH + H+ (R04203, EC 1.1.1.35). Catalysed by 3-hydroxyacyl-CoA dehydrogenase / enoyl-CoA hydratase / 3-hydroxybutyryl-CoA epimerase: T8T21_00090.
* (2S,3S)-3-Hydroxy-2-methylbutanoyl-CoA <=> 2-Methylbut-2-enoyl-CoA. (2S,3S)-3-Hydroxy-2-methylbutanoyl-CoA <=> 2-Methylbut-2-enoyl-CoA + H2O (R04204, EC 4.2.1.17). Catalysed by 3-hydroxyacyl-CoA dehydrogenase / enoyl-CoA hydratase / 3-hydroxybutyryl-CoA epimerase: T8T21_00090.
* 2-Methylbut-2-enoyl-CoA <=> (S)-2-Methylbutanoyl-CoA. (S)-2-Methylbutanoyl-CoA + Acceptor <=> 2-Methylbut-2-enoyl-CoA + Reduced acceptor (R03172, EC 1.3.8.7). Catalysed by acyl-CoA dehydrogenase: T8T21_01595, T8T21_02565, T8T21_17995.
* Phenylpropanoate <=> cis-3-(Carboxy-ethyl)-3,5-cyclo-hexadiene-1,2-diol. Phenylpropanoate + Oxygen + NADH + H+ <=> cis-3-(Carboxy-ethyl)-3,5-cyclo-hexadiene-1,2-diol + NAD+ (R06782, EC 1.14.12.19). Catalysed by 3-phenylpropionate/trans-cinnamate dioxygenase ferredoxin reductase component: T8T21_10345.
* 5-Hydroxyindoleacetaldehyde <=> 5-Hydroxyindoleacetate. 5-Hydroxyindoleacetaldehyde + NAD+ + H2O <=> 5-Hydroxyindoleacetate + H+ + NADH (R04903, EC 1.2.1.3). Catalysed by aldehyde dehydrogenase (NAD+): T8T21_02615, T8T21_12220, T8T21_14180.
* L-Selenocystathionine <=> Selenohomocysteine. L-Selenocystathionine + H2O <=> Selenohomocysteine + Ammonia + Pyruvate (R04941, EC 4.4.1.13). Catalysed by cysteine-S-conjugate beta-lyase: T8T21_12085.
* Selenohomocysteine <=> L-Selenomethionine. Selenohomocysteine + 5-Methyltetrahydropteroyltri-L-glutamate <=> L-Selenomethionine + Tetrahydropteroyltri-L-glutamate (R09365, EC 2.1.1.13). Catalysed by 5-methyltetrahydrofolate--homocysteine methyltransferase: bmt, T8T21_04995.
* L-Selenomethionine <=> Selenomethionyl-tRNA(Met). ATP + L-Selenomethionine + tRNA(Met) <=> AMP + Diphosphate + Selenomethionyl-tRNA(Met) (R04773, EC 6.1.1.10). Catalysed by methionyl-tRNA synthetase: metG (T8T21_08255).
* 2',3'-Cyclic GMP <=> Guanosine 3'-phosphate. 2',3'-Cyclic GMP + H2O <=> Guanosine 3'-phosphate (R05135, EC 3.1.4.16). Catalysed by 2',3'-cyclic-nucleotide 2'-phosphodiesterase / 3'-nucleotidase: T8T21_02720, T8T21_13400; 2',3'-cyclic-nucleotide 2'-phosphodiesterase: T8T21_06760.
* Guanosine 3'-phosphate <=> Guanosine. Guanosine 3'-phosphate + H2O <=> Guanosine + Orthophosphate (R02148, EC 3.1.3.6). Catalysed by 2',3'-cyclic-nucleotide 2'-phosphodiesterase / 3'-nucleotidase: T8T21_02720, T8T21_13400; 5'/3'-nucleotidase: surE.
* Ethanol <=> Acetaldehyde. Ethanol + 2 Ferricytochrome c <=> 2 Ferrocytochrome c + Acetaldehyde + 2 H+ (R05198, EC 1.1.2.8). Catalysed by alcohol dehydrogenase (cytochrome c): T8T21_02320.
* trans-3-Chloroacrylic acid <=> trans-3-Chloroallyl aldehyde. trans-3-Chloroallyl aldehyde + H2O <=> trans-3-Chloroacrylic acid + 2 H+ (R05237, EC 1.2.1.3). Catalysed by aldehyde dehydrogenase (NAD+): T8T21_02615, T8T21_12220, T8T21_14180.
* trans-3-Chloroallyl aldehyde <=> trans-3-Chloro-2-propene-1-ol. trans-3-Chloro-2-propene-1-ol + NAD+ <=> trans-3-Chloroallyl aldehyde + NADH + H+ (R05233, EC 1.1.1.1). Catalysed by S-(hydroxymethyl)glutathione dehydrogenase / alcohol dehydrogenase: T8T21_11835.
* cis-3-Chloroacrylic acid <=> cis-3-Chloroallyl aldehyde. cis-3-Chloroallyl aldehyde + H2O <=> cis-3-Chloroacrylic acid + 2 H+ (R05238, EC 1.2.1.3). Catalysed by aldehyde dehydrogenase (NAD+): T8T21_02615, T8T21_12220, T8T21_14180.
* cis-3-Chloroallyl aldehyde <=> cis-3-Chloro-2-propene-1-ol. cis-3-Chloro-2-propene-1-ol + NAD+ <=> cis-3-Chloroallyl aldehyde + NADH + H+ (R05234, EC 1.1.1.1). Catalysed by S-(hydroxymethyl)glutathione dehydrogenase / alcohol dehydrogenase: T8T21_11835.
* Chloroacetic acid <=> Chloroacetaldehyde. Chloroacetaldehyde + NAD+ + H2O <=> Chloroacetic acid + NADH + H+ (R05286, EC 1.2.1.3). Catalysed by aldehyde dehydrogenase (NAD+): T8T21_02615, T8T21_12220, T8T21_14180.
* Chloroacetaldehyde <=> 2-Chloroethanol. 2-Chloroethanol + 2 Ferricytochrome c <=> Chloroacetaldehyde + 2 Ferrocytochrome c + 2 H+ (R05285, EC 1.1.2.8). Catalysed by alcohol dehydrogenase (cytochrome c): T8T21_02320.
* Chloroacetic acid <=> Glycolate. Chloroacetic acid + H2O <=> Glycolate + Hydrochloric acid (R05287, EC 3.8.1.2). Catalysed by 2-haloacid dehalogenase: T8T21_15520.
* Adipyl-CoA <=> 5-Carboxy-2-pentenoyl-CoA. Adipyl-CoA + FAD <=> 5-Carboxy-2-pentenoyl-CoA + FADH2 (R06943, EC 1.3.99.-). Catalysed by acyl-CoA dehydrogenase: T8T21_18055.
* cis-2-Chloro-4-carboxymethylenebut-2-en-1,4-olide <=> 2-Chloromaleylacetate. cis-2-Chloro-4-carboxymethylenebut-2-en-1,4-olide + H2O <=> 2-Chloromaleylacetate (R05511, EC 3.1.1.45). Catalysed by carboxymethylenebutenolidase: yghX.
* 4-Chlorocatechol <=> 5-Chloro-2-hydroxymuconic semialdehyde. 4-Chlorocatechol + Oxygen <=> 5-Chloro-2-hydroxymuconic semialdehyde (R05406, EC 1.13.11.2). Catalysed by catechol 2,3-dioxygenase: T8T21_18680.
* Cobalt-precorrin 3 <=> Cobalt-precorrin 4. Cobalt-precorrin 3 + S-Adenosyl-L-methionine <=> Cobalt-precorrin 4 + S-Adenosyl-L-homocysteine (R05809, EC 2.1.1.131). Catalysed by cobalt-precorrin 5A hydrolase / cobalt-factor III methyltransferase / precorrin-3B C17-methyltransferase: cobJ.
* L-Allothreonine <=> Glycine. L-Allothreonine <=> Glycine + Acetaldehyde (R06171, EC 4.1.2.48). Catalysed by threonine aldolase: T8T21_13780.
* 2-Fluorobenzoate <=> 2-Fluorocyclohexadiene-cis,cis-1,2-diol-1-carboxylate. 2-Fluorobenzoate + NADH + H+ + Oxygen <=> 2-Fluorocyclohexadiene-cis,cis-1,2-diol-1-carboxylate + NAD+ (R08100, EC 1.14.12.10). Catalysed by benzoate/toluate 1,2-dioxygenase subunit alpha: benA; benzoate/toluate 1,2-dioxygenase subunit beta: benB; benzoate/toluate 1,2-dioxygenase reductase component: benC.
* 3-Fluorobenzoate <=> 5-Fluorocyclohexadiene-cis,cis-1,2-diol-1-carboxylate. 3-Fluorobenzoate + NADH + H+ + Oxygen <=> 5-Fluorocyclohexadiene-cis,cis-1,2-diol-1-carboxylate + NAD+ (R08109, EC 1.14.12.10). Catalysed by benzoate/toluate 1,2-dioxygenase subunit alpha: benA; benzoate/toluate 1,2-dioxygenase subunit beta: benB; benzoate/toluate 1,2-dioxygenase reductase component: benC.
* 5-Fluorocyclohexadiene-cis,cis-1,2-diol-1-carboxylate <=> 4-Fluorocatechol. 5-Fluorocyclohexadiene-cis,cis-1,2-diol-1-carboxylate + NAD+ <=> 4-Fluorocatechol + NADH + CO2 + H+ (R08112, EC 1.3.1.25). Catalysed by dihydroxycyclohexadiene carboxylate dehydrogenase: benD.
* 4-Fluorocatechol <=> 3-Fluoro-cis,cis-muconate. 4-Fluorocatechol + Oxygen <=> 3-Fluoro-cis,cis-muconate (R08115, EC 1.13.11.1). Catalysed by catechol 1,2-dioxygenase: T8T21_16960.
* 3-Fluoro-cis,cis-muconate <=> 4-Fluoromuconolactone (R08116, EC 5.5.1.1). Catalysed by muconate cycloisomerase: T8T21_16905.
* 4-Fluoromuconolactone <=> 2-Maleylacetate. 4-Fluoromuconolactone + H2O <=> 2-Maleylacetate + Hydrofluoric acid (R08121, EC 3.1.1.45). Catalysed by carboxymethylenebutenolidase: yghX.
* 4-Fluorobenzoate <=> 4-Fluorocyclohexadiene-cis,cis-1,2-diol-1-carboxylate. 4-Fluorobenzoate + NADH + H+ + Oxygen <=> 4-Fluorocyclohexadiene-cis,cis-1,2-diol-1-carboxylate + NAD+ (R08110, EC 1.14.12.10). Catalysed by benzoate/toluate 1,2-dioxygenase subunit alpha: benA; benzoate/toluate 1,2-dioxygenase subunit beta: benB; benzoate/toluate 1,2-dioxygenase reductase component: benC.
* 4-Fluorocyclohexadiene-cis,cis-1,2-diol-1-carboxylate <=> 4-Fluorocatechol. 4-Fluorocyclohexadiene-cis,cis-1,2-diol-1-carboxylate + NAD+ <=> 4-Fluorocatechol + NADH + CO2 + H+ (R08113, EC 1.3.1.25). Catalysed by dihydroxycyclohexadiene carboxylate dehydrogenase: benD.
* 1D-chiro-Inositol <=> 1-Keto-D-chiro-inositol. 1D-chiro-Inositol + NAD+ <=> 1-Keto-D-chiro-inositol + NADH + H+ (R09951, EC 1.1.1.369). Catalysed by myo-inositol 2-dehydrogenase / D-chiro-inositol 1-dehydrogenase: iolG, T8T21_13870.
* Linamarin <=> Acetone cyanohydrin. Linamarin + H2O <=> Acetone cyanohydrin + beta-D-Glucose (R10040, EC 3.2.1.21). Catalysed by beta-glucosidase: T8T21_02515, T8T21_05045.
* (S)-2-Aminobutanoate <=> 2-Oxobutanoate. (S)-2-Aminobutanoate + 2-Oxoglutarate <=> 2-Oxobutanoate + L-Glutamate (R10991, EC 2.6.1.42). Catalysed by branched-chain amino acid aminotransferase: T8T21_10705.
* (S)-2-Aminobutanoate <=> gamma-L-Glutamyl-L-2-aminobutyrate. ATP + L-Glutamate + (S)-2-Aminobutanoate <=> ADP + Orthophosphate + gamma-L-Glutamyl-L-2-aminobutyrate (R10993, EC 6.3.2.2). Catalysed by glutamate---cysteine ligase: T8T21_13145.
* gamma-L-Glutamyl-L-2-aminobutyrate <=> Ophthalmate. ATP + gamma-L-Glutamyl-L-2-aminobutyrate + Glycine <=> ADP + Orthophosphate + Ophthalmate (R10994, EC 6.3.2.3). Catalysed by glutathione synthase: gshB.
* Isomaltose <=> D-Glucose. Isomaltose + H2O <=> alpha-D-Glucose + D-Glucose (R01718, EC 3.2.1.10). Catalysed by oligo-1,6-glucosidase: T8T21_13510.
* H. pylori KDO2-lipid IVA <=> Stearoyl-KDO2-lipid IVA. Octadecanoyl-[acyl-carrier protein] + H. pylori KDO2-lipid IVA <=> Stearoyl-KDO2-lipid IVA + Acyl-carrier protein (R12193, EC 2.3.1.-). Catalysed by Kdo2-lipid IVA lauroyltransferase/acyltransferase: T8T21_05290.
* Acyl-[acyl-carrier protein] <=> Acyl phosphate. Acyl-[acyl-carrier protein] + Orthophosphate <=> Acyl phosphate + Acyl-carrier protein (R12240, EC 2.3.1.274). Catalysed by phosphate acyltransferase: plsX (T8T21_03130).
* Daidzin <=> Daidzein. Daidzin + H2O <=> Daidzein + beta-D-Glucose (R13051, EC 3.2.1.21). Catalysed by beta-glucosidase: T8T21_02515, T8T21_05045.
* Acyl-[acyl-carrier protein] + Malonyl-[acyl-carrier protein] <=> 3-Oxoacyl-[acyl-carrier protein] + CO2 + Acyl-carrier protein (R02768, EC 2.3.1.179, 2.3.1.41). Catalysed by 3-oxoacyl-[acyl-carrier-protein] synthase I: fabB; 3-oxoacyl-[acyl-carrier-protein] synthase II: fabF.

Other genes on the map:
* ccoN (T8T21_17535): cytochrome-c oxidase, cbb3-type subunit I [K00404; EC 7.1.1.9]
* ccoO (T8T21_17530): cytochrome-c oxidase, cbb3-type subunit II [K00405]
* ccoP (T8T21_17520): cytochrome-c oxidase, cbb3-type subunit III [K00406]
* T8T21_17525: cbb3-type cytochrome c oxidase subunit 3 [K00407]
* petA (T8T21_10600): ubiquinol-cytochrome c reductase iron-sulfur subunit [K00411; EC 7.1.1.8]
* T8T21_10605: cytochrome b N-terminal domain-containing protein [K00412]
* T8T21_10610: cytochrome c1 [K00413]
* T8T21_09760: F0F1 ATP synthase subunit A [K02108]
* T8T21_09745: F0F1 ATP synthase subunit B [K02109]
* T8T21_09750: F0F1 ATP synthase subunit B' [K02109]
* T8T21_09755: F0F1 ATP synthase subunit C [K02110]
* atpA (T8T21_13595): F0F1 ATP synthase subunit alpha [K02111; EC 7.1.2.2, 7.2.2.1]
* atpD (T8T21_13605): F0F1 ATP synthase subunit beta [K02112; EC 7.1.2.2, 7.2.2.1]
* T8T21_13590: F0F1 ATP synthase subunit delta [K02113]
* T8T21_13610: F0F1 ATP synthase subunit epsilon [K02114]
* T8T21_13600: F0F1 ATP synthase subunit gamma [K02115]
* T8T21_07040: cytochrome c oxidase assembly protein [K02258]
* ctaD (T8T21_01380): cytochrome c oxidase subunit I [K02274, K15408; EC 7.1.1.9, 7.1.1.9]
* ctaD (T8T21_07390): cytochrome c oxidase subunit I [K02274; EC 7.1.1.9]
* T8T21_18710: cbb3-type cytochrome c oxidase subunit I [K02274; EC 7.1.1.9]
* T8T21_01375: c-type cytochrome [K02275; EC 7.1.1.9]
* coxB (T8T21_07055): cytochrome c oxidase subunit II [K02275; EC 7.1.1.9]
* T8T21_18715: cytochrome c oxidase subunit II [K02275; EC 7.1.1.9]
* T8T21_07035: cytochrome c oxidase subunit 3 [K02276; EC 7.1.1.9]
* T8T21_18700: heme-copper oxidase subunit III family protein [K02276; EC 7.1.1.9]
* T8T21_18705: cytochrome c oxidase subunit 3 [K02276; EC 7.1.1.9]
* nagB (T8T21_16580): glucosamine-6-phosphate deaminase [K02564; EC 3.5.99.6]
* nagB (T8T21_18175): glucosamine-6-phosphate deaminase [K02564; EC 3.5.99.6]
* T8T21_06715: penicillin-binding protein 2 [K03587; EC 3.4.16.4]
* mtgA (T8T21_10740): monofunctional biosynthetic peptidoglycan transglycosylase [K03814; EC 2.4.99.28]
* T8T21_01015: PBP1A family penicillin-binding protein [K05366; EC 2.4.99.28, 3.4.16.4]
* mrdA (T8T21_15240): penicillin-binding protein 2 [K05515; EC 3.4.16.4]
* T8T21_07330: D-alanyl-D-alanine carboxypeptidase family protein [K07258; EC 3.4.16.4]
* dacB (T8T21_15345): D-alanyl-D-alanine carboxypeptidase/D-alanyl-D-alanine-endopeptidase [K07259; EC 3.4.16.4, 3.4.21.-]
* T8T21_11745: c-type cytochrome [K08738]
* T8T21_13420: cytochrome c family protein [K08738]
* T8T21_17865: c-type cytochrome [K08738]
* crtI (T8T21_16645): phytoene desaturase family protein [K10210; EC 1.14.99.44]
* ctaD (T8T21_02215): cytochrome c oxidase subunit I [K15408; EC 7.1.1.9]
* ctaD (T8T21_17210): cytochrome c oxidase subunit I [K15408; EC 7.1.1.9]
* T8T21_13880: LLM class flavin-dependent oxidoreductase [K26058; EC 1.14.14.181]

Modules complete in this genome:
* Valine/isoleucine biosynthesis, pyruvate => valine / 2-oxobutanoate => isoleucine (M00019)
* Serine biosynthesis, glycerate-3P => serine (M00020)
* Cysteine biosynthesis, serine => cysteine (M00021)
* Shikimate pathway, phosphoenolpyruvate + erythrose-4P => chorismate (M00022)
* Tryptophan biosynthesis, chorismate => tryptophan (M00023)
* Phenylalanine biosynthesis, chorismate => phenylpyruvate => phenylalanine (M00024)
* C10-C20 isoprenoid biosynthesis, bacteria (M00364)
* Ornithine biosynthesis, glutamate => ornithine (M00028)
* Pyrimidine degradation, uracil => beta-alanine, thymine => 3-aminoisobutanoate (M00046)
* De novo purine biosynthesis, PRPP + glutamine => IMP (M00048)
* Adenine ribonucleotide biosynthesis, IMP => ADP,ATP (M00049)
* Guanine ribonucleotide biosynthesis, IMP => GDP,GTP (M00050)
* Pyrimidine ribonucleotide biosynthesis, UMP => UDP/UTP,CDP/CTP (M00052)
* Cytochrome c oxidase, cbb3-type (M00156)
* Polyamine biosynthesis, arginine => ornithine => putrescine (M00134)
* Tyrosine biosynthesis, chorismate => arogenate => tyrosine (M00040)
* beta-Oxidation, acyl-CoA synthesis (M00086)
* C1-unit interconversion, prokaryotes (M00140)
* Histidine degradation, histidine => N-formiminoglutamate => glutamate (M00045)
* NADH:quinone oxidoreductase, prokaryotes (M00144)
* Succinate dehydrogenase, prokaryotes (M00149)
* Citrate cycle, first carbon oxidation, oxaloacetate => 2-oxoglutarate (M00010)
* Citrate cycle, second carbon oxidation, 2-oxoglutarate => oxaloacetate (M00011)
* Glyoxylate cycle (M00012)
* Glycolysis, core module involving three-carbon compounds (M00002)
* Gluconeogenesis, oxaloacetate => fructose-6P (M00003)
* Pentose phosphate pathway (Pentose phosphate cycle) (M00004)
* PRPP biosynthesis, ribose-5P => PRPP (M00005)
* Pentose phosphate pathway, oxidative phase, glucose-6P => ribulose-5P (M00006)
* NAD biosynthesis, aspartate => quinolinate => NAD (M00115)
* Glutathione biosynthesis, glutamate => glutathione (M00118)
* Pentose phosphate pathway, non-oxidative phase, fructose-6P => ribose-5P (M00007)
* Entner-Doudoroff pathway, glucose-6P => glyceraldehyde-3P + pyruvate (M00008)
* Citrate cycle (TCA cycle, Krebs cycle) (M00009)
* Proline biosynthesis, glutamate => proline (M00015)
* Lysine biosynthesis, succinyl-DAP pathway, aspartate => lysine (M00016)
* Coenzyme A biosynthesis, pantothenate => CoA (M00120)
* Biotin biosynthesis, pimeloyl-ACP/CoA => biotin (M00123)
* C5 isoprenoid biosynthesis, non-mevalonate pathway (M00096)
* Propanoyl-CoA metabolism, propanoyl-CoA => succinyl-CoA (M00741)
* Cytochrome bc1 complex respiratory unit (M00151)
* Cytochrome c oxidase, prokaryotes (M00155)
* UDP-Glc biosynthesis, Glc => UDP-Glc (M00549)
* Betaine biosynthesis, choline => betaine (M00555)
* Glycine cleavage system (M00621)
* Assimilatory nitrate reduction, nitrate => ammonia (M00531)
* Benzoate degradation, benzoate => catechol / methylbenzoate => methylcatechol (M00551)
* Sulfur oxidation, SOX system, thiosulfate => sulfate (M00595)
* Trehalose biosynthesis, D-glucose-1P => trehalose (M00565)
* Isoleucine biosynthesis, threonine => 2-oxobutanoate => isoleucine (M00570)
* Pimeloyl-ACP biosynthesis, BioC-BioH pathway, malonyl-ACP => pimeloyl-ACP (M00572)
* F-type ATPase, prokaryotes and chloroplasts (M00157)
* Leucine biosynthesis, 2-oxoisovalerate => 2-oxoisocaproate (M00432)
* Fatty acid biosynthesis, initiation (M00082)
* Fatty acid biosynthesis, elongation (M00083)
* Pyruvate oxidation, pyruvate => acetyl-CoA (M00307)
* Phthalate degradation, phthalate => protocatechuate (M00623)
* beta-Oxidation (M00087)
* CAM (Crassulacean acid metabolism), light (M00169)
* Arginine biosynthesis, ornithine => arginine (M00844)
* dTDP-L-Rha biosynthesis, Glc-1P => dTDP-L-Rha (M00793)
* Glycogen biosynthesis, glucose-1P => glycogen/starch (M00854)
* Lipoic acid biosynthesis, plants and bacteria, octanoyl-ACP => dihydrolipoyl-E2/H (M00881)
* Molybdenum cofactor biosynthesis, GTP => molybdenum cofactor (M00880)
* Proline degradation, proline => glutamate (M00970)
* Guanine ribonucleotide degradation, GMP => Urate (M00959)
* UDP-GlcNAc biosynthesis, prokaryotes, Fru-6P => UDP-GlcNAc (M00909)
* Adenine ribonucleotide degradation, AMP => Urate (M00958)
* UDP-MurNAc biosynthesis, Fru-6P => UDP-MurNAc (M00995)
* GDP-L-Fuc biosynthesis, GDP-Man => GDP-L-Fuc (M01016)
* PreQ1 biosynthesis, GTP => 7-Aminomethyl-7-deazaguanine (M00988)
* UDP-GlcA/GalA biosynthesis, UDP-Glc => UDP-GlcA => UDP-GalA (M00999)
* UDP-ManNAc3NAcA biosynthesis, UDP-GlcNAc => UDP-ManNAc3NAcA (M01035)
* GDP-Man biosynthesis, Fru-6P => GDP-Man (M01000)

Related pathways:
* Glycolysis / Gluconeogenesis; Citrate cycle (TCA cycle); Pentose phosphate pathway; Pentose and glucuronate interconversions; Fructose and mannose metabolism; Galactose metabolism; Ascorbate and aldarate metabolism; Fatty acid biosynthesis; Fatty acid degradation; Mycolic acid biosynthesis; Secondary bile acid biosynthesis; Ubiquinone and other terpenoid-quinone biosynthesis; Oxidative phosphorylation; Arginine biosynthesis; Purine metabolism; Pyrimidine metabolism; Alanine, aspartate and glutamate metabolism; Glycine, serine and threonine metabolism; Monobactam biosynthesis; Cysteine and methionine metabolism; Valine, leucine and isoleucine degradation; Valine, leucine and isoleucine biosynthesis; Lysine biosynthesis; Lysine degradation; Arginine and proline metabolism; Carbapenem biosynthesis; Histidine metabolism; Tyrosine metabolism; Phenylalanine metabolism; Chlorocyclohexane and chlorobenzene degradation; Benzoate degradation; Fluorobenzoate degradation; Tryptophan metabolism; Phenylalanine, tyrosine and tryptophan biosynthesis; Novobiocin biosynthesis; beta-Alanine metabolism; Taurine and hypotaurine metabolism; Selenocompound metabolism; Cyanoamino acid metabolism; D-Amino acid metabolism; Glutathione metabolism; Starch and sucrose metabolism; Amino sugar and nucleotide sugar metabolism; Streptomycin biosynthesis; Polyketide sugar unit biosynthesis; Acarbose and validamycin biosynthesis; Lipopolysaccharide biosynthesis; O-Antigen nucleotide sugar biosynthesis; Exopolysaccharide biosynthesis; Peptidoglycan biosynthesis; Teichoic acid biosynthesis; Glycerolipid metabolism; Inositol phosphate metabolism; Glycerophospholipid metabolism; Sphingolipid metabolism; Pyruvate metabolism; Xylene degradation; Toluene degradation; Polycyclic aromatic hydrocarbon degradation; Chloroalkane and chloroalkene degradation; Naphthalene degradation; Aminobenzoate degradation; Glyoxylate and dicarboxylate metabolism; Nitrotoluene degradation; Propanoate metabolism; Styrene degradation; Butanoate metabolism; C5-Branched dibasic acid metabolism; One carbon pool by folate; Methane metabolism; Carbon fixation by Calvin cycle; Other carbon fixation pathways; Thiamine metabolism; Riboflavin metabolism; Vitamin B6 metabolism; Nicotinate and nicotinamide metabolism; Pantothenate and CoA biosynthesis; Biotin metabolism; Lipoic acid metabolism; Folate biosynthesis; Atrazine degradation; Porphyrin metabolism; Terpenoid backbone biosynthesis; Carotenoid biosynthesis; Pinene, camphor and geraniol degradation; Nitrogen metabolism; Sulfur metabolism; Caprolactam degradation; Degradation of flavonoids; Biosynthesis of various plant secondary metabolites; Biosynthesis of unsaturated fatty acids
